Cardiolipin Biosynthesis CL(i-12:0/14:0/15:0/a-17:0) (SMP0230928)

Organism: Homo sapiens
Category: Metabolite Pathway / Metabolic

Description
Cardiolipin (CL) is an important component of the inner mitochondrial membrane where it constitutes about 20% of the total lipid composition. It is essential for the optimal function of numerous enzymes that are involved in mitochondrial energy metabolism (Wikipedia). Cardiolipin biosynthesis occurs mainly in the mitochondria, but there also exists an alternative synthesis route for CDP-diacylglycerol that takes place in the endoplasmic reticulum. This second route may supplement this pathway. All membrane-localized enzymes are coloured dark green in the image. First, dihydroxyacetone phosphate (or glycerone phosphate) from glycolysis is used by the cytosolic enzyme glycerol-3-phosphate dehydrogenase [NAD(+)] to synthesize sn-glycerol 3-phosphate. Second, the mitochondrial outer membrane enzyme glycerol-3-phosphate acyltransferase esterifies an acyl-group to the sn-1 position of sn-glycerol 3-phosphate to form 1-acyl-sn-glycerol 3-phosphate (lysophosphatidic acid or LPA). Third, the enzyme 1-acyl-sn-glycerol-3-phosphate acyltransferase converts LPA into phosphatidic acid (PA or 1,2-diacyl-sn-glycerol 3-phosphate) by esterifying an acyl-group to the sn-2 position of the glycerol backbone. PA is then transferred to the inner mitochondrial membrane to continue cardiolipin synthesis. Fourth, magnesium-dependent phosphatidate cytidylyltransferase catalyzes the conversion of PA into CDP-diacylglycerol. Fifth, CDP-diacylglycerol--glycerol-3-phosphate 3-phosphatidyltransferase synthesizes phosphatidylglycerophosphate (PGP). Sixth, phosphatidylglycerophosphatase and protein-tyrosine phosphatase dephosphorylates PGP to form phosphatidylglycerol (PG). Last, cardiolipin synthase catalyzes the synthesis of cardiolipin by transferring a phosphatidyl group from a second CDP-diacylglycerol to PG. It requires a divalent metal cation cofactor.

Reactions among these elements
1. Dihydroxyacetone phosphate + NADH => Glycerol 3-phosphate + NAD; catalysed by Glycerol-3-phosphate dehydrogenase [NAD(+)], cytoplasmic (GPD1)
2. Isododecanoyl-CoA + Glycerol 3-phosphate => Coenzyme A + LysoPA(i-12:0/0:0); catalysed by Glycerol-3-phosphate acyltransferase (GPAM)

Proteins
Glycerol-3-phosphate dehydrogenase [NAD(+)], cytoplasmic (GPD1, P21695); 1-Acyl-sn-glycerol-3-phosphate acyltransferase epsilon (AGPAT5, Q9NUQ2); Phosphatidate cytidylyltransferase 2 (CDS2, O95674); CDP-diacylglycerol--glycerol-3-phosphate 3-phosphatidyltransferase, mitochondrial (PGS1, Q32NB8); Phosphatidylglycerophosphatase and protein-tyrosine phosphatase 1 (PTPMT1, Q8WUK0); Cardiolipin synthase (CRLS1, Q9UJA2); Glycerol-3-phosphate acyltransferase

Genes in the diagram
GPAM

Metabolites
Coenzyme A; Cytidine monophosphate; Cytidine triphosphate; Dihydroxyacetone phosphate; Glycerol 3-phosphate; Hydrogen Ion; Isododecanoyl-CoA; LysoPA(i-12:0/0:0); NAD; NADH; PG(16:0/16:0); Phosphate; Pyrophosphate; Tetradecanoyl-CoA ; Water

References
PMID 16678169, PMID 21173190, PMID 22409430, PMID 16460752, PMID 24549054, PMID 7772607, PMID 14702039, PMID 17974005